Transport, endoplasmic reticular in Homo sapiens
Subsystem of refData_noConstraints (opencobra/cobratoolbox), a genome-scale metabolic model of Homo sapiens. It holds 161 reactions and 10 genes.

- 11-deoxycortisol [cytosol] <-> 11-deoxycortisol [endoplasmic reticulum]. 11-deoxycortisol intracellular transport, no gene assigned. unknown mechanism NJ
- 11-deoxycorticosterone [cytosol] <-> 11-deoxycorticosterone [endoplasmic reticulum]. 11-deoxycorticosterone intracellular transport, no gene assigned. unknown mechanism NJ
- 4-methylpentanal [cytosol] <-> 4-methylpentanal [endoplasmic reticulum]. 4-methylpentanal transport (ER), no gene assigned. PMID 8428987.
- 5alpha-Dihydrotestosterone glucuronide [cytosol] <-> 5alpha-Dihydrotestosterone glucuronide [endoplasmic reticulum]. glucuronidated compound transport, no gene assigned. unknown mechanism, however glucuronidated metabolites need to get out of the cell NJ
- 17beta-hydroxy-5alpha-androstan-3-one [endoplasmic reticulum] <-> 17beta-hydroxy-5alpha-androstan-3-one [cytosol]. 5 alpha dihydrotesterone intracellular transport, no gene assigned. PMID 12770731. specific mechanism not known, proton dependence for trans-mit transport has been suggested, however directionality and stoichiometry has not yet been elucidated. see PMID: 12770731 and others NJ
- 6 beta hydroxy testosterone [cytosol] <-> 6 beta hydroxy testosterone [endoplasmic reticulum]. hydroxylated testosterone transport, no gene assigned. unknown mechanism, inactivated testosterone transport to get out of cell NJ
- cholesta-5,7-dien-3beta-ol [endoplasmic reticulum] <-> cholesta-5,7-dien-3beta-ol [cytosol]. cholesterol precursor intracellular transport, no gene assigned. PMID 12770731. specific mechanism not known, proton dependence for trans-mit transport has been suggested, however directionality and stoichiometry has not yet been elucidated. see PMID: 12770731 and others NJ
- acetaldehyde [endoplasmic reticulum] <-> acetaldehyde [cytosol]. acetaldehyde reversible transport (ER), no gene assigned. PMID 9028626.
- Acetyl-CoA [cytosol] <-> Acetyl-CoA [endoplasmic reticulum]. acetyl-coa transport, encoded by SLC33A1. PMID 12739170. transport between cytosol and Golgi/ER presumed presumed facilitated transport, but unknown co-substrates, see PMID: 12739170, Hirabayashi et al NJ changed name from ACCOArt to ACCOAtr for consistency - NCD
- 3alpha-hydroxy-5beta-androstan-17-one 3-glucosiduronic acid [cytosol] <-> 3alpha-hydroxy-5beta-androstan-17-one 3-glucosiduronic acid [endoplasmic reticulum]. glucuronidated compound transport, no gene assigned. unknown mechanism, however glucuronidated metabolites need to get out of the cell NJ
- S-Adenosyl-L-homocysteine [cytosol] <-> S-Adenosyl-L-homocysteine [endoplasmic reticulum]. S-Adenosyl-L-homocysteine intracellular diffusion, no gene assigned.
- S-Adenosyl-L-methionine [cytosol] <-> S-Adenosyl-L-methionine [endoplasmic reticulum]. S-Adenosyl-L-methionine intracellular diffusion, no gene assigned.
- AMP [cytosol] <-> AMP [endoplasmic reticulum]. AMP transporter, endoplasmic reticulum, no gene assigned.
- androsterone 3-glucosiduronic acid [cytosol] <-> androsterone 3-glucosiduronic acid [endoplasmic reticulum]. glucuronidated compound transport (ER), no gene assigned.
- androsterone [endoplasmic reticulum] <-> androsterone [cytosol]. androsterone intracellular transport, no gene assigned. PMID 12770731. specific mechanism not known, proton dependence for trans-mit transport has been suggested, however directionality and stoichiometry has not yet been elucidated. see PMID: 12770731 and others NJ
- arachidonate [cytosol] <-> arachidonate [endoplasmic reticulum]. intracellular transport, no gene assigned. unknown mechanism, presumed diffusion NJ
- arachidonate [cytosol] + L-Carnitine [endoplasmic reticulum] <-> L-Carnitine [cytosol] + arachidonate [endoplasmic reticulum]. Utilized transport, no gene assigned. PMID 17466261.
- L-Carnitine [cytosol] <-> L-Carnitine [endoplasmic reticulum]. Active transport, no gene assigned. PMID 10460205, 1296165, 16288981, 17466261, 2199597, 6219439, 6361812, 8353366.
- L-Carnitine [cytosol] + O-acetylcarnitine [endoplasmic reticulum] <-> O-acetylcarnitine [cytosol] + L-Carnitine [endoplasmic reticulum]. Mitochondrial Carrier (MC) TCDB:2.A.29.8.3, encoded by SLC25A20. PMID 14598172, 1735445, 18406340, 1988962, 2351134, 2355017, 6361812, 7892212, 8132483.
- L-Carnitine [cytosol] + L-palmitoylcarnitine [endoplasmic reticulum] <-> L-palmitoylcarnitine [cytosol] + L-Carnitine [endoplasmic reticulum]. Facilitated diffusion, no gene assigned. PMID 14598172, 1735445, 18406340, 1988962, 2351134, 2355017, 6361812, 7892212, 8132483.
- L-Carnitine [endoplasmic reticulum] + Hexadecanoate (n-C16:0) [cytosol] <-> L-Carnitine [cytosol] + Hexadecanoate (n-C16:0) [endoplasmic reticulum]. Utilized transport, no gene assigned. PMID 17466261.
- L-Carnitine [cytosol] + palmitoleoyl-Carnitine [endoplasmic reticulum] -> L-Carnitine [endoplasmic reticulum] + palmitoleoyl-Carnitine [cytosol]. Facilitated diffusion, no gene assigned. PMID 14598172, 1735445, 18406340, 1988962, 2351134, 2355017, 6361812, 7892212, 8132483. Closed in the default model.
- L-Carnitine [endoplasmic reticulum] + octadecenoate (n-C18:1) [cytosol] <-> L-Carnitine [cytosol] + octadecenoate (n-C18:1) [endoplasmic reticulum]. Utilized transport, no gene assigned. PMID 17466261.
- L-Carnitine [cytosol] + linoleic-Carnitine [endoplasmic reticulum] -> L-Carnitine [endoplasmic reticulum] + linoleic-Carnitine [cytosol]. Facilitated diffusion, no gene assigned. PMID 14598172, 1735445, 18406340, 1988962, 2351134, 2355017, 6361812, 7892212, 8132483. Closed in the default model.
- L-Carnitine [endoplasmic reticulum] + stearidonic acid C18:4, n-3 [cytosol] <-> L-Carnitine [cytosol] + stearidonic acid C18:4, n-3 [endoplasmic reticulum]. Utilized transport, no gene assigned. PMID 17466261.
- L-Carnitine [cytosol] + Malonyl-Carnitin [endoplasmic reticulum] -> L-Carnitine [endoplasmic reticulum] + Malonyl-Carnitin [cytosol]. Facilitated diffusion, no gene assigned. PMID 14598172, 1735445, 18406340, 1988962, 2351134, 2355017, 6361812, 7892212, 8132483. Closed in the default model.
- L-Carnitine [endoplasmic reticulum] + linoleate [cytosol] <-> L-Carnitine [cytosol] + linoleate [endoplasmic reticulum]. Utilized transport, no gene assigned. PMID 17466261.
- L-Carnitine [cytosol] + gamma-linolenate [endoplasmic reticulum] -> L-Carnitine [endoplasmic reticulum] + gamma-linolenate [cytosol]. Utilized transport, no gene assigned. PMID 17466261.
- L-Carnitine [endoplasmic reticulum] + Hexadecenoate (n-C16:1) [cytosol] <-> L-Carnitine [cytosol] + Hexadecenoate (n-C16:1) [endoplasmic reticulum]. Utilized transport, no gene assigned. PMID 17466261.
- L-Carnitine [cytosol] + alpha-linolenate [endoplasmic reticulum] -> L-Carnitine [endoplasmic reticulum] + alpha-linolenate [cytosol]. Utilized transport, no gene assigned. PMID 17466261.
- L-Carnitine [cytosol] + Dihomo-gamma-linolenate [endoplasmic reticulum] -> L-Carnitine [endoplasmic reticulum] + dihomo-gamma-linolenic acid (n-6) [cytosol]. Utilized transport, no gene assigned. PMID 17466261.
- 2 octadecenoate (n-C18:1) [cytosol] <-> 2 octadecenoate (n-C18:1) [endoplasmic reticulum]. Transport of octadecenoyl coA into the enterocytes, encoded by FABP1. PMID 9555061, 9054409, 9082452, 20522896, 19280719. crystal structure of LFAB revealed 2 binding sites (in contrast to IFAB which has 1:1 stoichiometry) for oleate (PMID: 9054409). LFAB is expressed in liver, kidney, intestine, pancreas, stomach and lung (PMCID: PMC2670638). Once the long chain fatty acids enter the enterocytes, bind to the FABP reversibly, for transport into the E.R. to reconstitute triacylglycerols (PMID: 20522896, PMID: 19280719).
- Hexadecanoate (n-C16:0) [endoplasmic reticulum] -> Hexadecanoate (n-C16:0) [cytosol]. palmitate ER export, no gene assigned.
- protein-linked asparagine residue (N-glycosylation site) [endoplasmic reticulum] <-> protein-linked asparagine residue (N-glycosylation site) [lysosome]. Asn-X-Ser/Thr transport (from ER to lysosome), no gene assigned. PMID 10823827, 12845534.
- ATP [cytosol] + ADP [endoplasmic reticulum] <-> ADP [cytosol] + ATP [endoplasmic reticulum]. ADP/ATP transporter, endoplasmic reticulum (EC 2.7.4.6), no gene assigned.
- ATP [cytosol] + AMP [endoplasmic reticulum] <-> AMP [cytosol] + ATP [endoplasmic reticulum]. AMP/ATP transporter, endoplasmic reticulum, no gene assigned.
- bis(beta-glucosyluronate)bilirubin [cytosol] <-> bis(beta-glucosyluronate)bilirubin [endoplasmic reticulum]. glucuronidated compound transport, no gene assigned. unknown mechanism, however glucuronidated metabolites need to get out of the cell NJ
- mono(glucosyluronic acid)bilirubin(2-) [cytosol] <-> mono(glucosyluronic acid)bilirubin(2-) [endoplasmic reticulum]. glucuronidated compound transport, no gene assigned. unknown mechanism, however glucuronidated metabolites need to get out of the cell NJ
- bilirubin(2-) [cytosol] <-> bilirubin(2-) [endoplasmic reticulum]. lipid, flip-flop intracellular transport, no gene assigned. PMID 12840657. cholesterol precursor, transport by "diffusion" -> actually beleived to be flip-flop mechanism (PMID: 12840657). NJ
- Sodium [cytosol] + bilirubin(2-) [cytosol] <-> bilirubin(2-) [endoplasmic reticulum] + Sodium [endoplasmic reticulum]. Resistance-Nodulation-Cell Division (RND) TCDB:2.A.65.1.1, encoded by CP. PMID 11023036, 1554704, 18021224, 4553030, 8725559.
- benzoate [cytosol] <-> benzoate [endoplasmic reticulum]. Benzene transporter, endoplasmic reticulum, no gene assigned.
- hydrogenphosphate [cytosol] + Diphosphate [cytosol] + Carbamoyl phosphate [cytosol] <-> Carbamoyl phosphate [endoplasmic reticulum] + hydrogenphosphate [endoplasmic reticulum] + Diphosphate [endoplasmic reticulum]. carbamoyl phosphate transport, endoplasmic reticulum, no gene assigned. PMID 12192101, 8384451.
- N-acylsphingosine [cytosol] <-> N-acylsphingosine [endoplasmic reticulum]. ceramide transport protein, encoded by CERT1. PMID 12803919, 14685229, 15596449, 15907394. non-vesicular intracellular transport of ceramide
- D-glucosyl-N-acylsphingosine [cytosol] <-> D-glucosyl-N-acylsphingosine [endoplasmic reticulum]. ceramide transport protein, encoded by CERT1. PMID 12803919, 14685229, 15596449, 15907394. non-vesicular intracellular transport of glucocerebroside
- Choline [endoplasmic reticulum] <-> Choline [cytosol]. choline intracellular transport, no gene assigned. unknown mechanism NJ
- carbon dioxide [cytosol] <-> carbon dioxide [endoplasmic reticulum]. CO2 endoplasmic reticular transport via diffusion, no gene assigned.
- Coenzyme A [cytosol] <-> Coenzyme A [endoplasmic reticulum]. COA transporter, endoplasmic reticulum, no gene assigned.
- cortisol [cytosol] <-> cortisol [endoplasmic reticulum]. cortisol intracellular transport, no gene assigned. unknown mechanism NJ
- corticosterone [cytosol] <-> corticosterone [endoplasmic reticulum]. corticosterone intracellular transport, no gene assigned. unknown mechanism NJ
- diglyceride [endoplasmic reticulum] -> diglyceride [cytosol]. diacylglycerol ER export, no gene assigned.
- 3beta-hydroxyandrost-5-en-17-one [endoplasmic reticulum] <-> 3beta-hydroxyandrost-5-en-17-one [cytosol]. Dehydroepiandrosterone transport (EC 2.8.2.2), no gene assigned. PMID 11535246, 1588921.
- hydroxylated ebastine [endoplasmic reticulum] <-> hydroxylated ebastine [cytosol]. xenobiotic transport, no gene assigned. unknown mechanism, related cyp P450 metabolism reactions NJ
- Ebastine c [endoplasmic reticulum] <-> Ebastine c [cytosol]. xenobiotic transport, no gene assigned. unknown mechanism, related cyp P450 metabolism reactions NJ
- 17beta-estradiol 3-glucosiduronic acid [cytosol] <-> 17beta-estradiol 3-glucosiduronic acid [endoplasmic reticulum]. glucuronidated compound transport, no gene assigned. unknown mechanism, however glucuronidated metabolites need to get out of the cell NJ
- Estradiol c [endoplasmic reticulum] <-> Estradiol c [cytosol]. estradiol intracellular transport, no gene assigned. PMID 12770731. specific mechanism not known, proton dependence for trans-mit transport has been suggested, however directionality and stoichiometry has not yet been elucidated. see PMID: 12770731 and others NJ
- 16-Glucuronide-estriol [cytosol] <-> 16-Glucuronide-estriol [endoplasmic reticulum]. glucuronidated compound transport, no gene assigned. unknown mechanism, however glucuronidated metabolites need to get out of the cell NJ
- Estriol c [endoplasmic reticulum] <-> Estriol c [cytosol]. estriol intracellular transport, no gene assigned. PMID 12770731. specific mechanism not known, proton dependence for trans-mit transport has been suggested, however directionality and stoichiometry has not yet been elucidated. see PMID: 12770731 and others NJ
- estrone 3-glucosiduronic acid [cytosol] <-> estrone 3-glucosiduronic acid [endoplasmic reticulum]. glucuronidated compound transport, no gene assigned. unknown mechanism, however glucuronidated metabolites need to get out of the cell NJ
- Estrone cytosol [endoplasmic reticulum] <-> Estrone cytosol [cytosol]. estrone intracellular transport, no gene assigned. PMID 12770731. specific mechanism not known, proton dependence for trans-mit transport has been suggested, however directionality and stoichiometry has not yet been elucidated. see PMID: 12770731 and others NJ
- Flavin adenine dinucleotide reduced [cytosol] -> Flavin adenine dinucleotide reduced [endoplasmic reticulum]. FADH2 transporter, endoplasmic reticulum, no gene assigned. diffusion - but unidirectional uptake into ER (to avoid loops w/ NAD/NADP) NJ
- Flavin adenine dinucleotide oxidized [endoplasmic reticulum] -> Flavin adenine dinucleotide oxidized [cytosol]. FAD transporter, endoplasmic reticulum, no gene assigned. diffusion - but unidirectional output from ER (to avoid loops w/ NAD/NADP) NJ
- Formate [cytosol] <-> Formate [endoplasmic reticulum]. FOR transporter, endoplasmic reticulum, no gene assigned.
- D-Glucose 6-phosphate [cytosol] <-> D-Glucose 6-phosphate [endoplasmic reticulum]. glucose 6-phosphate endoplasmic reticular transport via diffusion, encoded by SLC37A4. PMID 11032333, 11140953, 11879177, 9428641.
- glucosaminyl-acylphosphatidylinositol [cytosol] -> glucosaminyl-acylphosphatidylinositol [endoplasmic reticulum]. glucosaminyl-acylphosphatidylinositol ER flippase, no gene assigned. PMID 14517336.
- D-glucurono-6,3-lactone [cytosol] <-> D-glucurono-6,3-lactone [endoplasmic reticulum]. D-glucurono-6,3-lactone transport, endoplasmic reticulum, no gene assigned. PMID 3779687.
- D-glucose [cytosol] <-> D-glucose [endoplasmic reticulum]. glucose transport, endoplasmic reticulum, no gene assigned. PMID 11879177.
- D-glucuronate [cytosol] -> D-glucuronate [endoplasmic reticulum]. glucuronate endoplasmic reticular transport, no gene assigned.
- L-glutamate(1-) [cytosol] <-> L-glutamate(1-) [endoplasmic reticulum]. intracellular transport, no gene assigned. unknown mechanism, needed to transport glu-L out of ER in conversion of leuktrC4-> leuktrD4 NJ
- Reduced glutathione [cytosol] <-> Reduced glutathione [endoplasmic reticulum]. glutathione transport via diffusion, no gene assigned. unknown mechanism - NJ
- L-gulono-1,4-lactone [cytosol] -> L-gulono-1,4-lactone [endoplasmic reticulum]. gulonolactone endoplasmic reticular transport, no gene assigned. PMID 11458272.
- L-gulonate [endoplasmic reticulum] -> L-gulonate [cytosol]. L-gulonate endoplasmic reticular export, no gene assigned.
- Water [cytosol] <-> Water [endoplasmic reticulum]. H2O endoplasmic reticulum transport, no gene assigned.
- 4,17 dihydroxy estradiol [cytosol] <-> 4,17 dihydroxy estradiol [endoplasmic reticulum]. hydroxylated estrogen derivative transport, no gene assigned. unknown mechanism, hydroxylated (inactivated) estrogen derivative needs to be transported out of the cell NJ
- proton [cytosol] <-> proton [endoplasmic reticulum]. H transporter, endoplasmic reticulum, no gene assigned.
- Isopentenyl diphosphate [endoplasmic reticulum] <-> Isopentenyl diphosphate [cytosol]. Isopentenyl diphosphate transport (ER) (EC 5.3.3.2), no gene assigned. PMID 11111079.
- leukotriene A4(1-) [cytosol] <-> leukotriene A4(1-) [endoplasmic reticulum]. leukotriene intracellular transport, no gene assigned. unknown mechanism, presumed diffusion NJ
- leukotriene B4(1-) [cytosol] <-> leukotriene B4(1-) [endoplasmic reticulum]. leukotriene intracellular transport, no gene assigned. unknown mechanism, presumed diffusion NJ
- Leukotriene D4 [cytosol] <-> Leukotriene D4 [endoplasmic reticulum]. leukotriene intracellular transport, no gene assigned. unknown mechanism, presumed diffusion NJ
- D-Mannose [endoplasmic reticulum] -> D-Mannose [cytosol]. mannose efflux from endoplasmic reticulum, no gene assigned.
- methanol [cytosol] <-> methanol [endoplasmic reticulum]. Methanol transporter, endoplasmic reticulum, no gene assigned.
- Nicotinamide adenine dinucleotide - reduced [cytosol] -> Nicotinamide adenine dinucleotide - reduced [endoplasmic reticulum]. NADH transporter, endoplasmic reticulum, no gene assigned. diffusion - but unidirectional uptake into ER (to avoid loops w/ NAD/NADP) NJ
- Nicotinamide adenine dinucleotide phosphate - reduced [cytosol] -> Nicotinamide adenine dinucleotide phosphate - reduced [endoplasmic reticulum]. NADPH transporter, endoplasmic reticulum, no gene assigned. diffusion - but unidirectional uptake into ER (to avoid loops w/ NAD/NADP) NJ
- Nicotinamide adenine dinucleotide phosphate [endoplasmic reticulum] -> Nicotinamide adenine dinucleotide phosphate [cytosol]. NADP transporter, endoplasmic reticulum, no gene assigned. diffusion - but unidirectional output from ER (to avoid loops w/ NAD/NADP) NJ
- Nicotinamide adenine dinucleotide [endoplasmic reticulum] -> Nicotinamide adenine dinucleotide [cytosol]. NAD transporter, endoplasmic reticulum, no gene assigned. diffusion - but unidirectional output from ER (to avoid loops w/ NAD/NADP) NJ
- O2 [cytosol] <-> O2 [endoplasmic reticulum]. O2  transport, endoplasmic reticulum, no gene assigned.
- phosphatidate(2-) [cytosol] <-> phosphatidate(2-) [endoplasmic reticulum]. phosphatidate scramblase, no gene assigned. PMID 10856717.
- Phosphatidylcholine [cytosol] <-> Phosphatidylcholine [endoplasmic reticulum]. phosphatidylcholine scramblase, no gene assigned. PMID 10856717.
- phosphatidylethanolamine [cytosol] <-> phosphatidylethanolamine [endoplasmic reticulum]. phosphatidylethanolamine scramblase, no gene assigned. PMID 10856717, 15311932.
- 2 phosphatidylethanolamine [cytosol] <-> 2 phosphatidylethanolamine [endoplasmic reticulum]. transport of lysophosphatidylethanolamine into the enterocytes, encoded by FABP1. PMID 9555061, 9054409, 9082452, 20522896, 19280719. crystal structure of LFAB revealed 2 binding sites (in contrast to IFAB which has 1:1 stoichiometry) for oleate (PMID: 9054409). LFAB is expressed in liver, kidney, intestine, pancreas, stomach and lung (PMCID: PMC2670638). Once the long chain fatty acids enter the enterocytes, bind to the FABP reversibly, for transport into the E.R. to reconstitute triacylglycerols (PMID: 20522896, PMID: 19280719).
- hydrogenphosphate [endoplasmic reticulum] <-> hydrogenphosphate [cytosol]. phosphate transport, endoplasmic reticulum, encoded by SLC37A4. PMID 11879177.
- Diphosphate [cytosol] <-> Diphosphate [endoplasmic reticulum]. Diphosphate transporter, endoplasmic reticulum, no gene assigned.
- pregnenolone [cytosol] <-> pregnenolone [endoplasmic reticulum]. pregnenolone intracellular transport, no gene assigned. unknown mechanism NJ
- prostaglandin I2(1-) [cytosol] <-> prostaglandin I2(1-) [endoplasmic reticulum]. Prostaglandin I2 transport (ER), no gene assigned. PMID 12827517, 12883891, 9187257.
- phosphatidylserine [cytosol] <-> phosphatidylserine [endoplasmic reticulum]. phosphatidylserine scramblase, no gene assigned. PMID 10856717.
- 13-cis-retinoyl glucuronide [endoplasmic reticulum] -> 13-cis-retinoyl glucuronide [cytosol]. retinoyl glucuronide efflux (13-cis) from ER, no gene assigned. PMID 14704335, 2324641.
- 13-cis-retinoyl glucuronide [cytosol] -> 13-cis-retinoyl glucuronide [extracellular space]. retinoyl glucuronide efflux (13-cis), no gene assigned. PMID 14704335, 2324641.
- retinoyl glucuronide [endoplasmic reticulum] -> retinoyl glucuronide [cytosol]. retinoyl glucuronide efflux from ER, no gene assigned. PMID 14704335, 2324641.
- all-trans-retinoate [cytosol] -> all-trans-retinoate [endoplasmic reticulum]. retinoic acid transport in ER, no gene assigned. PMID 14704335.
- 13-cis-retinoate [cytosol] -> 13-cis-retinoate [endoplasmic reticulum]. retinoic acid transport in ER (13-cis), no gene assigned. PMID 14704335.
- (2S,3R)-2-azaniumyl-3-hydroxyoctadecyl phosphate [cytosol] <-> (2S,3R)-2-azaniumyl-3-hydroxyoctadecyl phosphate [endoplasmic reticulum]. sph1p intracellular transport, no gene assigned. PMID 15052333, 15585321. unknown mechanism for transport, may be vesicular/caveolar/other ... intracellular transport and extracellular export mechanisms must exist - see for example: PMID: 15585321 NJ
- sphinganine(1+) [endoplasmic reticulum] <-> sphinganine(1+) [cytosol]. sphinganine intracellular transport, no gene assigned. unknown mechanism - reflects interaction between different stages of endosomes and cytoplasm NJ
- sphingosine(1+) [cytosol] <-> sphingosine(1+) [endoplasmic reticulum]. sphingosine intracellular transport, no gene assigned. unknown mechanism, however sphingosine manages to get in different compartments of cells. NOT presumed to be flip-flop. NJ
- sphingosine 1-phosphate(1-) [cytosol] <-> sphingosine 1-phosphate(1-) [endoplasmic reticulum]. sphingosine-1-phosphate transport, no gene assigned. PMID 15052333, 15585321, 10751414. unknown mechanism, however sphs1p is known to have intracellular and extracellular activity and signal transduction functions (PMID: 10751414 or PMID: 15585321). NJ
- N6,N6,N6-Trimethyl-L-lysine [endoplasmic reticulum] -> N6,N6,N6-Trimethyl-L-lysine [cytosol]. trimethyl-L-lysine transport (ER to cytosol), no gene assigned.
- testosterone 3-glucosiduronic acid [cytosol] <-> testosterone 3-glucosiduronic acid [endoplasmic reticulum]. glucuronidated compound transport, no gene assigned. unknown mechanism, however glucuronidated metabolites need to get out of the cell NJ
- testosterone [endoplasmic reticulum] <-> testosterone [cytosol]. testosterone intracellular transport, no gene assigned. PMID 12770731. specific mechanism not known, proton dependence for trans-mit transport has been suggested, however directionality and stoichiometry has not yet been elucidated. see PMID: 12770731 and others NJ
- thromboxane A2(1-) [cytosol] <-> thromboxane A2(1-) [endoplasmic reticulum]. thromboxane A2 intracellular transport, no gene assigned. unknown mechanism for transport - known to be secreted from cells - unknown mechanism or pathway, TXA2tr -> TXA2te to get to EC space NJ
- 5beta-cholestane-3alpha,7alpha-diol [cytosol] <-> 5beta-cholestane-3alpha,7alpha-diol [endoplasmic reticulum]. lipid, flip-flop intracellular transport, no gene assigned. PMID 12840657. cholesterol precursor, transport by "diffusion" -> actually beleived to be flip-flop mechanism (PMID: 12840657). NJ
- 7alpha,12alpha-Dihydroxycholest-4-en-3-one [cytosol] <-> 7alpha,12alpha-Dihydroxycholest-4-en-3-one [endoplasmic reticulum]. lipid, flip-flop intracellular transport, no gene assigned. PMID 12840657. cholesterol precursor, transport by "diffusion" -> actually beleived to be flip-flop mechanism (PMID: 12840657). NJ
- 7alpha,12alpha-Dihydroxycholest-4-en-3-one [mitochondrion] <-> 7alpha,12alpha-Dihydroxycholest-4-en-3-one [endoplasmic reticulum]. lipid, flip-flop intracellular transport, no gene assigned. PMID 12840657. cholesterol precursor, transport by "diffusion" -> actually beleived to be flip-flop mechanism (PMID: 12840657). NJ
- (24S)-7alpha,24-dihydroxycholesterol [endoplasmic reticulum] <-> (24S)-7alpha,24-dihydroxycholesterol [cytosol]. 24 trihydroxy cholesterol transport, no gene assigned. unknown mechanism NJ
- 7alpha,25-dihydroxycholesterol [endoplasmic reticulum] <-> 7alpha,25-dihydroxycholesterol [cytosol]. 25 trihydroxy cholesterol transport, no gene assigned. unknown mechanism NJ
- 7alpha,26-dihydroxycholesterol [endoplasmic reticulum] <-> 7alpha,26-dihydroxycholesterol [cytosol]. 27 trihydroxy cholesterol transport, no gene assigned. unknown mechanism NJ
- 5beta-cholestane-3alpha,7alpha,12alpha-triol [cytosol] <-> 5beta-cholestane-3alpha,7alpha,12alpha-triol [endoplasmic reticulum]. lipid, flip-flop intracellular transport, no gene assigned. PMID 12840657. cholesterol precursor, transport by "diffusion" -> actually beleived to be flip-flop mechanism (PMID: 12840657). NJ
- myo-inositol [cytosol] -> myo-inositol [endoplasmic reticulum]. Transport reaction, no gene assigned. PMID 10785372, 1313850, 1992775, 3085711, 7822436, 8240303.
- alpha-D-Ribose 5-phosphate [cytosol] <-> alpha-D-Ribose 5-phosphate [endoplasmic reticulum]. Free diffusion, no gene assigned. PMID 7419607.
- D-ribulose 5-phosphate(2-) [cytosol] <-> D-ribulose 5-phosphate(2-) [endoplasmic reticulum]. Free diffusion, no gene assigned. PMID 16756494.
- UDPglucose [cytosol] <-> UDPglucose [endoplasmic reticulum]. Postulated transport reaction, no gene assigned. PMID 7050120.
- UDPglucose [cytosol] + UMP [endoplasmic reticulum] <-> UMP [cytosol] + UDPglucose [endoplasmic reticulum]. UDP-Glc endoplasmic reticulum transport via CMP antiport, no gene assigned. PMID 10369669.
- UMP [cytosol] + UDP-D-glucuronate [endoplasmic reticulum] <-> UDP-D-glucuronate [cytosol] + UMP [endoplasmic reticulum]. UDPGlcA endoplasmic reticulum transport via UMP antiport, encoded by SLC35D1. PMID 11322953.
- UDP-D-glucuronate [cytosol] <-> UDP-D-glucuronate [endoplasmic reticulum]. Utilized transport, no gene assigned. PMID 16611737, 18307097.
- UMP [endoplasmic reticulum] + UDP-alpha-D-xylose(2-) [cytosol] <-> UMP [cytosol] + UDP-alpha-D-xylose(2-) [endoplasmic reticulum]. UDP-Xyl endoplasmic reticular transport via CMP antiport, no gene assigned.
- UMP [endoplasmic reticulum] + UDP-N-acetyl-D-galactosamine(2-) [cytosol] <-> UMP [cytosol] + UDP-N-acetyl-D-galactosamine(2-) [endoplasmic reticulum]. UDP-GalNAc endoplasmic reticulum transport via CMP antiport, encoded by SLC35D1. PMID 11322953.
- UMP [cytosol] <-> UMP [endoplasmic reticulum]. UMP transport (ER) (EC 2.7.4.14), no gene assigned. PMID 10462544, 11912132.
- UDP-N-acetyl-alpha-D-glucosamine(2-) [cytosol] + UMP [endoplasmic reticulum] -> UMP [cytosol] + UDP-N-acetyl-alpha-D-glucosamine(2-) [endoplasmic reticulum]. Drug/Metabolite Transporter (DMT) TCDB:2.A.7.12.7, encoded by SLC35A3. PMID 12759756, 17466261, 9759482. UGLCNACtg but different compartment
- CMP [cytosol] <-> CMP [endoplasmic reticulum]. Postulated transport reaction, no gene assigned. PMID 7325681.
- N-acetyl-D-glucosamine [cytosol] <-> N-acetyl-D-glucosamine [endoplasmic reticulum]. Postulated transport reaction, no gene assigned. PMID 3988731, 6706970, 7050120.
- N-acetyl-D-glucosamine [lysosome] <-> N-acetyl-D-glucosamine [endoplasmic reticulum]. Transport reaction, no gene assigned. PMID 3988731, 6706970, 7050120.
- arachidonate [lysosome] -> arachidonate [endoplasmic reticulum]. Transport reaction, no gene assigned. PMID 11023036, 12739169, 12856180, 12883891, 1554704, 18021224, 4553030, 793184, 8725559, 8781017.
- Hexadecanoate (n-C16:0) [lysosome] -> Hexadecanoate (n-C16:0) [endoplasmic reticulum]. Transport reaction, no gene assigned. PMID 11023036, 12739169, 12856180, 12883891, 1554704, 18021224, 4553030, 793184, 8725559, 8781017.
- N-acetyl-D-mannosamine [endoplasmic reticulum] -> N-acetyl-D-mannosamine [extracellular space]. Postulated transport reaction, no gene assigned. PMID 14739191, 14977409, 14998787, 16109384, 16171773, 16750224.
- Cholate [cytosol] <-> Cholate [endoplasmic reticulum]. Active transport, no gene assigned. PMID 15975683.
- stearidonic acid C18:4, n-3 [lysosome] -> stearidonic acid C18:4, n-3 [endoplasmic reticulum]. solute carrier family 27 (fatty acid transporter), member 5  TCDB:4.C.1.1.5 TCDB:4.C.1.1.8, encoded by SLC27A5. PMID 11023036, 12739169, 12856180, 12883891, 1554704, 18021224, 4553030, 793184, 8725559, 8781017.
- choloyl-CoA(4-) [endoplasmic reticulum] <-> choloyl-CoA(4-) [cytosol]. Postulated transport reaction, no gene assigned. PMID 10884298, 6469982.
- chenodeoxycholate [cytosol] <-> chenodeoxycholate [endoplasmic reticulum]. Facilitated diffusion, no gene assigned. PMID 15975683.
- N-[(R)-pantothenoyl]-L-cysteinate [cytosol] <-> N-[(R)-pantothenoyl]-L-cysteinate [mitochondrion]. Postulated transport reaction, no gene assigned. PMID 14598172, 1735445, 18406340, 1988962, 2351134, 2355017, 6361812, 7892212, 8132483.
- 3alpha,7alpha-Dihydroxy-5beta-cholestanate [cytosol] -> 3alpha,7alpha-Dihydroxy-5beta-cholestanate [endoplasmic reticulum]. Transport reaction, no gene assigned. PMID 12543708.
- 3alpha,7alpha,12alpha-Trihydroxy-5beta-cholestanoate [cytosol] -> 3alpha,7alpha,12alpha-Trihydroxy-5beta-cholestanoate [endoplasmic reticulum]. Transport reaction, no gene assigned. PMID 12543708.
- chenodeoxycholoyl coenzyme a [endoplasmic reticulum] <-> chenodeoxycholoyl coenzyme a [cytosol]. Transport reaction, no gene assigned. PMID 10884298, 6469982.
- cholesterol [lysosome] <-> cholesterol [endoplasmic reticulum]. Vesicular transport, no gene assigned. PMID 10772724, 12856181.
- cholesterol [endoplasmic reticulum] <-> cholesterol [cytosol]. transport of cholesterol into the cytosol, no gene assigned. PMID 11229876. newly synthesized cholesterol may either be incorporated into membrane or transported out of enterocytes.
- ApoB100 [cytosol] -> ApoB100 [endoplasmic reticulum]. Transport reaction, no gene assigned. PMID 12006608. Closed in the default model.
- ApoE [cytosol] -> ApoE [endoplasmic reticulum]. Transport reaction, no gene assigned. PMID 12006608. Closed in the default model.
- ApoA1 [cytosol] -> ApoA1 [endoplasmic reticulum]. Transport reaction, no gene assigned. PMID 12006608. Closed in the default model.
- ApoC1 [cytosol] -> ApoC1 [endoplasmic reticulum]. Transport reaction, no gene assigned. PMID 12006608. Closed in the default model.
- ApoC2 [cytosol] -> ApoC2 [endoplasmic reticulum]. Transport reaction, no gene assigned. PMID 12006608. Closed in the default model.
- ApoC3 [cytosol] -> ApoC3 [endoplasmic reticulum]. Transport reaction, no gene assigned. PMID 12006608. Closed in the default model.
- CDPcholine [cytosol] <-> CDPcholine [endoplasmic reticulum]. Vesicular transport (EC 2.7.1.48), no gene assigned. PMID 11306702, 11494055, 64250, 9923963.
- Hexadecenoate (n-C16:1) [lysosome] -> Hexadecenoate (n-C16:1) [endoplasmic reticulum]. Vesicular transport, no gene assigned. PMID 11023036, 12739169, 12856180, 12883891, 1554704, 18021224, 4553030, 793184, 8725559, 8781017.
- linoleic coenzyme A [cytosol] <-> linoleic coenzyme A [endoplasmic reticulum]. Transport reaction, no gene assigned. PMID 17466261.
- hydrogenphosphate [endoplasmic reticulum] + D-Glucose 6-phosphate [cytosol] -> hydrogenphosphate [cytosol] + D-Glucose 6-phosphate [endoplasmic reticulum]. Major Facilitator(MFS) TCDB:2.A.1.4.5, encoded by SLC37A4. PMID 12811562.
- Water [cytosol] + ATP [cytosol] + 2-[(4R)-4-[(1S,2S,5R,7R,10R,11S,14R,15R)-2,15-dimethyl-5-(sulfonatooxy)tetracyclo[8.7.0.0^{2,7}.0^{11,15}]heptadecan-14-yl]pentanamido]ethane-1-sulfonate [cytosol] -> ADP [cytosol] + proton [cytosol] + hydrogenphosphate [cytosol] + 2-[(4R)-4-[(1S,2S,5R,7R,10R,11S,14R,15R)-2,15-dimethyl-5-(sulfonatooxy)tetracyclo[8.7.0.0^{2,7}.0^{11,15}]heptadecan-14-yl]pentanamido]ethane-1-sulfonate [extracellular space]. ATP-binding Cassette (ABC) TCDB:3.A.1.208.8, encoded by ABCC1. PMID 17404808.
- hydrogenphosphate [cytosol] + Sodium [cytosol] <-> hydrogenphosphate [endoplasmic reticulum] + Sodium [endoplasmic reticulum]. Utilized transport, no gene assigned. PMID 17466261.
- Diphosphate [cytosol] + hydrogenphosphate [endoplasmic reticulum] <-> hydrogenphosphate [cytosol] + Diphosphate [endoplasmic reticulum]. Utilized transport, no gene assigned. PMID 8691743.
- gamma-linolenoyl-CoA(4-) [cytosol] <-> gamma-linolenoyl-CoA(4-) [endoplasmic reticulum]. Utilized transport, no gene assigned. PMID 10049700, 10574970, 11389679, 11557028, 11564694, 12824232, 12930836, 14574404, 16288981, 911815.
- dihomo-gamma-linolenyl coenzyme A [cytosol] <-> dihomo-gamma-linolenyl coenzyme A [endoplasmic reticulum]. Utilized transport, no gene assigned. PMID 10049700, 10574970, 11389679, 11557028, 11564694, 12824232, 12930836, 14574404, 16288981, 911815.
- 2 5(S)-HPETE(1-) [cytosol] <-> 2 5(S)-HPETE(1-) [endoplasmic reticulum]. transport of 5-HPETE into the enterocytes, encoded by FABP1. PMID 9555061, 9054409, 9082452, 20522896, 19280719. crystal structure of LFAB revealed 2 binding sites (in contrast to IFAB which has 1:1 stoichiometry) for oleate (PMID: 9054409). LFAB is expressed in liver, kidney, intestine, pancreas, stomach and lung (PMCID: PMC2670638). Once the long chain fatty acids enter the enterocytes, bind to the FABP reversibly, for transport into the E.R. to reconstitute triacylglycerols (PMID: 20522896, PMID: 19280719).
- 2 Palmitoyl-CoA (n-C16:0CoA) [cytosol] <-> 2 Palmitoyl-CoA (n-C16:0CoA) [endoplasmic reticulum]. transport of palmitoyl coA into the enterocytes, encoded by FABP1. PMID 9555061, 9054409, 9082452, 20522896, 19280719. crystal structure of LFAB revealed 2 binding sites (in contrast to IFAB which has 1:1 stoichiometry) for oleate (PMID: 9054409). LFAB is expressed in liver, kidney, intestine, pancreas, stomach and lung (PMCID: PMC2670638). Once the long chain fatty acids enter the enterocytes, bind to the FABP reversibly, for transport into the E.R. to reconstitute triacylglycerols (PMID: 20522896, PMID: 19280719).
- Farnesyl diphosphate [cytosol] <-> Farnesyl diphosphate [endoplasmic reticulum]. transport of Farnesyl diphosphate into the endoplasmic reticulum, no gene assigned. required for cholesterol synthesis in E.R.
- 7alpha-hydroxycholest-4-en-3-one [cytosol] <-> 7alpha-hydroxycholest-4-en-3-one [endoplasmic reticulum]. lipid, flip-flop intracellular transport, no gene assigned. PMID 12840657. cholesterol precursor, transport by "diffusion" -> actually beleived to be flip-flop mechanism (PMID: 12840657). NJ
- Water [endoplasmic reticulum] + ATP [endoplasmic reticulum] + 7alpha-hydroxycholest-4-en-3-one [endoplasmic reticulum] -> 7alpha-hydroxycholest-4-en-3-one [cytosol] + ADP [endoplasmic reticulum] + proton [endoplasmic reticulum] + hydrogenphosphate [endoplasmic reticulum]. Active transport, no gene assigned. PMID 12543708.

Genes: SLC33A1, CERT1, SLC37A4, SLC35D1, SLC35A3, CP, SLC27A5, SLC25A20, ABCC1, FABP1